Exchange and demand reactions in an organism or community that the file does not name
Subsystem of Unconfirmed_Organism:___SEED_model (rprops/Ramlibacter--CW), a genome-scale metabolic model of an organism or community that the file does not name. It holds 39 reactions.

Boundary reactions, extracellular_0, both ways: Pb; L-alanylglycine; ala-L-Thr-L; PPi; H+; ala-L-glu-L; Cd2+; H2O; Cu2+; L-Leucine; Cys-Gly; GLCN; NH3; Gly-Met; ala-L-asp-L; Gly-Phe; Gly-Cys; Gly-Gln; Mg; Phosphate; Gly-Tyr; fe3; Na+; Hg2+; Ala-Leu; gly-asp-L; gly-pro-L; Gly-Leu; L-Isoleucine; O2; gly-glu-L; Ala-Gln; met-L-ala-L; L-Valine; gly-asn-L; Ala-His; CO2.

Boundary reactions, cytosol_0, both ways: glycogen(n-1); Biomass.